SRR9220541.asm1 (Gibbons-Lab/2021_microbiome_course_data): Anaplerotic Reactions
Organism: an organism or community that the file does not name
8 reactions and 11 genes.
The model file names no subsystems; reactions are grouped by the subsystem or pathway that their identifiers have in BiGG, VMH, KEGG or MetaCyc, so a group may be only a fragment of its pathway.

reaction | equation | compartment | EC | gene rule | PMID
Isocitrate lyase | Isocitrate -> Glyoxylate + Succinate | cytosol | 4.1.3.1 | k141_45_13 | -
Malate synthase | Acetyl-CoA + Glyoxylate + H2O -> Coenzyme A + H+ + L-Malate | cytosol | 2.3.3.9 | k141_45_14 or k141_66_42 | -
Malic enzyme (NAD) | L-Malate + Nicotinamide adenine dinucleotide -> CO2 + Nicotinamide adenine dinucleotide - reduced + Pyruvate | cytosol | 1.1.1.38, 1.1.1.39 | k141_167_4 or k141_181_11 | -
Malic enzyme (NADP) | L-Malate + Nicotinamide adenine dinucleotide phosphate -> CO2 + Nicotinamide adenine dinucleotide phosphate - reduced + Pyruvate | cytosol | 1.1.1.40 | k141_167_4 or k141_181_11 | -
Inorganic diphosphatase | H2O + Diphosphate -> H+ + 2 Phosphate | cytosol | 3.6.1.1 | k141_167_45 or k141_243_25 or k141_280_95 or k141_80_91 | -
Inorganic triphosphatase | H2O + Inorganic triphosphate -> H+ + Phosphate + Diphosphate | cytosol | 3.6.1.25 | k141_167_45 or k141_80_91 | -
Phosphoenolpyruvate carboxylase | CO2 + H2O + Phosphoenolpyruvate -> H+ + Oxaloacetate + Phosphate | cytosol | 4.1.1.31 | k141_23_61 | -
Phosphoenolpyruvate carboxykinase | ATP + Oxaloacetate -> ADP + CO2 + Phosphoenolpyruvate | cytosol | 4.1.1.49 | k141_185_60 | -